# Biotin metabolism - Cutibacterium acnes C1
KEGG pathway pacc00780
Organism: Cutibacterium acnes C1 (Prokaryotes > Bacteria > Actinomycetota > Cutibacterium)
The steps and any description are KEGG's general ones. This genome's genes are matched to them by orthology.
Class: Metabolism > Metabolism of cofactors and vitamins

Biotin biosynthesis, pimeloyl-ACP/CoA => biotin (module M00123, complete in this genome):
1) Pimeloyl-[acyl-carrier protein] => 8-Amino-7-oxononanoate. Pimeloyl-[acyl-carrier protein] + L-Alanine <=> 8-Amino-7-oxononanoate + Acyl-carrier protein + CO2 (R10124, EC 2.3.1.47). Catalysed by 8-amino-7-oxononanoate synthase: PAC1_09540.
2) New starting compound: Pimeloyl-CoA => 8-Amino-7-oxononanoate. Pimeloyl-CoA + L-Alanine <=> 8-Amino-7-oxononanoate + CoA + CO2 (R03210, EC 2.3.1.47). Catalysed by 8-amino-7-oxononanoate synthase: PAC1_09540.
3) 8-Amino-7-oxononanoate => 7,8-Diaminononanoate. S-Adenosyl-L-methionine + 8-Amino-7-oxononanoate <=> S-Adenosyl-4-methylthio-2-oxobutanoate + 7,8-Diaminononanoate (R03231, EC 2.6.1.62). Catalysed by adenosylmethionine---8-amino-7-oxononanoate aminotransferase: PAC1_05095.
4) 7,8-Diaminononanoate => Dethiobiotin. ATP + 7,8-Diaminononanoate + CO2 <=> ADP + Orthophosphate + Dethiobiotin (R03182, EC 6.3.3.3). Catalysed by dethiobiotin synthetase: PAC1_05100.
5) Dethiobiotin => Biotin. Dethiobiotin + Sulfur donor + 2 S-Adenosyl-L-methionine + 2 e- + 2 H+ <=> Biotin + 2 L-Methionine + 2 5'-Deoxyadenosine (R01078, EC 2.8.1.6). Catalysed by biotin synthase: PAC1_07385.

Further reactions:
- Malonyl-[acp] methyl ester => 3-Ketoglutaryl-[acp] methyl ester. Malonyl-[acp] methyl ester + Malonyl-[acyl-carrier protein] <=> 3-Ketoglutaryl-[acp] methyl ester + CO2 + Acyl-carrier protein (R10115, EC 2.3.1.179). Catalysed by 3-oxoacyl-[acyl-carrier-protein] synthase II: PAC1_05170.
- 3-Ketoglutaryl-[acp] methyl ester => 3-Hydroxyglutaryl-[acp] methyl ester. 3-Ketoglutaryl-[acp] methyl ester + NADPH + H+ <=> 3-Hydroxyglutaryl-[acp] methyl ester + NADP+ (R10116, EC 1.1.1.100). Catalysed by 3-oxoacyl-[acyl-carrier protein] reductase: PAC1_09310.
- Glutaryl-[acp] methyl ester => 3-Ketopimeloyl-[acp] methyl ester. Glutaryl-[acp] methyl ester + Malonyl-[acyl-carrier protein] <=> 3-Ketopimeloyl-[acp] methyl ester + CO2 + Acyl-carrier protein (R10119, EC 2.3.1.179). Catalysed by 3-oxoacyl-[acyl-carrier-protein] synthase II: PAC1_05170.
- 3-Ketopimeloyl-[acp] methyl ester => 3-Hydroxypimeloyl-[acp] methyl ester. 3-Ketopimeloyl-[acp] methyl ester + NADPH + H+ <=> 3-Hydroxypimeloyl-[acp] methyl ester + NADP+ (R10120, EC 1.1.1.100). Catalysed by 3-oxoacyl-[acyl-carrier protein] reductase: PAC1_09310.
- Pimelate => Pimeloyl-CoA. ATP + Pimelate + CoA <=> AMP + Diphosphate + Pimeloyl-CoA (R03209, EC 6.2.1.14). Catalysed by 6-carboxyhexanoate--CoA ligase: PAC1_09540.
- 8-Amino-7-(carboxyamino)nonanoate => Dethiobiotin. 8-Amino-7-(carboxyamino)nonanoate + ATP <=> Dethiobiotin + ADP + Orthophosphate (R12934, EC 6.3.3.3). Catalysed by dethiobiotin synthetase: PAC1_05100.
- Biotin => Biotinyl-5'-AMP. ATP + Biotin <=> Diphosphate + Biotinyl-5'-AMP (R01074, EC 6.3.4.15). Catalysed by BirA family transcriptional regulator, biotin operon repressor / biotin---[acetyl-CoA-carboxylase] ligase: PAC1_08770.
- Biotinyl-5'-AMP => Holo-[carboxylase]. Biotinyl-5'-AMP + Apo-[carboxylase] <=> AMP + Holo-[carboxylase] (R05145, EC 6.3.4.15). Catalysed by BirA family transcriptional regulator, biotin operon repressor / biotin---[acetyl-CoA-carboxylase] ligase: PAC1_08770.

Modules complete in this genome:
- Biotin biosynthesis, pimeloyl-ACP/CoA => biotin (M00123)
- Biotin biosynthesis, BioW pathway, pimelate => pimeloyl-CoA => biotin (M00577)
